Glycerophospholipid metabolism in Buchnera aphidicola subsp. Acyrthosiphon pisum (strain APS)
Subsystem of Path2Models BMID000000141672, a genome-scale metabolic model of Buchnera aphidicola subsp. Acyrthosiphon pisum (strain APS). It holds 2 reactions and 2 genes.
The model assigns no subsystems; reactions are grouped by the KEGG pathway of their KEGG reaction, so a group may be only a fragment of its pathway. Arrows are two-way because the pipeline did not curate directions.

reaction | equation | compartment | EC | gene rule | PMID
CDP-diacylglycerol:phosphatidylglycerol 3-phosphatidyltransferase | H(+) + CMP + a cardiolipin <=> a CDP-diacylglycerol + sn-glycerol 3-phosphate(2-) | intracellular | 2.7.8.-, 2.7.8.5 | BU273 | -
R07390 | alditol + a cardiolipin <=> 2 sn-glycerol 3-phosphate(2-) | intracellular | 2.7.8.- | BU273 or MetaCyc_BU273_MONOMER | -